blankName (saracardoso/Metabolic_Models): Acylglycerides metabolism
Organism: Homo sapiens
21 reactions and 39 genes.

- chylomicron -> chylomicron remnant + 77243 TAG-chylomicron pool in the extracellular. MAR00001 (EC 3.1.1.34, 3.1.1.23), encoded by MGLL or ABHD12 or SDC1 or HSPG2 or ABHD6 or LPL or GPIHBP1. PMID 3942763, 1279089, 5057882, 8728311, 16200213. Closed in the default model.
- H2O + TAG-chylomicron pool -> 1,2-diacylglycerol-chylomicron pool + fatty acid-chylomicron pool in the extracellular. MAR00002 (EC 3.1.1.34), encoded by LPL. Closed in the default model.
- 1,2-diacylglycerol-chylomicron pool + H2O -> 1-acylglycerol-chylomicron pool + fatty acid-chylomicron pool in the extracellular. MAR00003 (EC 3.1.1.3), encoded by PNPLA4 or LIPE or PNPLA3 or LIPG or AADAC or DAGLA or DAGLB or LIPC or CEL or PNLIP or PNPLA2 or LIPF or PNLIPRP1 or PNLIPRP3 or PNLIPRP2. PMID 11040182, 1379598, 11812220, 15224187. Closed in the default model.
- 1-acylglycerol-chylomicron pool + H2O -> glycerol + fatty acid-chylomicron pool in the cytosol. MAR00005 (EC 3.1.1.23), encoded by MGLL or ABHD12 or ABHD6. PMID 2318975, 15272052, 8526865, 889853, 9341166. Closed in the default model.
- FAD + sn-glycerol-3-phosphate -> DHAP + FADH2 in the mitochondria. MAR00449 (EC 1.1.5.3), encoded by GPD2. PMID 7821823, 8687421, 8163052. Closed in the default model.
- 1,2-diacylglycerol-LD-PI pool + H2O -> 1-acylglycerol-LD-PI pool + H+ + fatty acid pool in the cytosol. MAR00668 (EC 3.1.1.3), encoded by PNPLA4 or LIPE or PNPLA3 or LIPG or AADAC or DAGLA or DAGLB or LIPC or CEL or PNLIP or PNPLA2 or LIPF or PNLIPRP1 or PNLIPRP3 or PNLIPRP2. PMID 11812220, 15224187.
- 1-acylglycerol-LD-PI pool + H2O -> glycerol + H+ + fatty acid pool in the cytosol. MAR00683 (EC 3.1.1.23), encoded by MGLL or ABHD12 or ABHD6. PMID 15272052, 8526865, 889853, 9341166.
- 1,2-diacylglycerol-LD-PC pool + H2O -> 1-acylglycerol-LD-PC pool + H+ + fatty acid pool in the cytosol. MAR00669 (EC 3.1.1.3), encoded by PNPLA4 or LIPE or PNPLA3 or LIPG or AADAC or DAGLA or DAGLB or LIPC or CEL or PNLIP or PNPLA2 or LIPF or PNLIPRP1 or PNLIPRP3 or PNLIPRP2. PMID 11812220, 15224187.
- 1-acylglycerol-LD-PC pool + H2O -> glycerol + H+ + fatty acid pool in the cytosol. MAR00680 (EC 3.1.1.23), encoded by MGLL or ABHD12 or ABHD6. PMID 15272052, 8526865, 889853, 9341166. Closed in the default model.
- 1,2-diacylglycerol-LD-PE pool + H2O -> 1-acylglycerol-LD-PE pool + H+ + fatty acid pool in the cytosol. MAR00670 (EC 3.1.1.3), encoded by PNPLA4 or LIPE or PNPLA3 or LIPG or AADAC or DAGLA or DAGLB or LIPC or CEL or PNLIP or PNPLA2 or LIPF or PNLIPRP1 or PNLIPRP3 or PNLIPRP2. PMID 11812220, 15224187.
- 1-acylglycerol-LD-PE pool + H2O -> glycerol + H+ + fatty acid pool in the cytosol. MAR00681 (EC 3.1.1.23), encoded by MGLL or ABHD12 or ABHD6. PMID 15272052, 8526865, 889853, 9341166. Closed in the default model.
- 1,2-diacylglycerol-LD-PS pool + H2O -> 1-acylglycerol-LD-PS pool + H+ + fatty acid pool in the cytosol. MAR00671 (EC 3.1.1.3), encoded by PNPLA4 or LIPE or PNPLA3 or LIPG or AADAC or DAGLA or DAGLB or LIPC or CEL or PNLIP or PNPLA2 or LIPF or PNLIPRP1 or PNLIPRP3 or PNLIPRP2. PMID 11812220, 15224187.
- 1-acylglycerol-LD-PS pool + H2O -> glycerol + H+ + fatty acid pool in the cytosol. MAR00682 (EC 3.1.1.23), encoded by MGLL or ABHD12 or ABHD6. PMID 15272052, 8526865, 889853, 9341166. Closed in the default model.
- 1,2-diacylglycerol-LD-SM pool + H2O -> 1-acylglycerol-LD-SM pool + H+ + fatty acid pool in the cytosol. MAR00672 (EC 3.1.1.3), encoded by PNPLA4 or LIPE or PNPLA3 or LIPG or AADAC or DAGLA or DAGLB or LIPC or CEL or PNLIP or PNPLA2 or LIPF or PNLIPRP1 or PNLIPRP3 or PNLIPRP2. PMID 11812220, 15224187.
- 1-acylglycerol-LD-SM pool + H2O -> glycerol + H+ + fatty acid pool in the cytosol. MAR00684 (EC 3.1.1.23), encoded by MGLL or ABHD12 or ABHD6. PMID 15272052, 8526865, 889853, 9341166. Closed in the default model.
- DHAP + acyl-CoA pool -> acylglycerone-phosphate + CoA in the cytosol. MAR07588 (EC 2.3.1.42), encoded by GNPAT. Closed in the default model.
- 1,2-diacylglycerol-LD-TAG pool + ATP -> ADP + H+ + phosphatidate-LD-TAG pool in the cytosol. MAR00604 (EC 2.7.1.107), encoded by DGKG or DGKA or DGKD or DGKH or DGKB or DGKQ or DGKZ or DGKE or DGKI or DGKK. Closed in the default model.
- 1,2-diacylglycerol-LD-TAG pool + acyl-CoA pool -> CoA + TAG-LD pool in the cytosol. MAR00605 (EC 2.3.1.20, 2.3.1.22), encoded by DGAT2 or MOGAT3 or MOGAT1 or MOGAT2 or DGAT1. PMID 9789033. Closed in the default model.
- H2O + TAG-LD pool -> 1,2-diacylglycerol-LD-TAG pool + H+ + fatty acid pool in the cytosol. MAR00665 (EC 3.1.1.3), encoded by PNPLA4 or LIPE or PNPLA3 or LIPG or AADAC or DAGLA or DAGLB or LIPC or CEL or PNLIP or PNPLA2 or LIPF or PNLIPRP1 or PNLIPRP3 or PNLIPRP2. PMID 11812220, 15224187. Closed in the default model.
- 1,2-diacylglycerol-LD-TAG pool + H2O -> 1-acylglycerol-LD-TG1 pool + H+ + fatty acid pool in the cytosol. MAR00667 (EC 3.1.1.3), encoded by PNPLA4 or LIPE or PNPLA3 or LIPG or AADAC or DAGLA or DAGLB or LIPC or CEL or PNLIP or PNPLA2 or LIPF or PNLIPRP1 or PNLIPRP3 or PNLIPRP2. PMID 11812220, 15224187.
- 1-acylglycerol-LD-TG1 pool + H2O -> glycerol + H+ + fatty acid pool in the cytosol. MAR00679 (EC 3.1.1.23), encoded by MGLL or ABHD12 or ABHD6. PMID 15272052, 8526865, 889853, 9341166. Closed in the default model.